Oxidative Phosphorylation in Ralstonia mannitolilytica
Subsystem of KBase model GCF_000954135.1, a genome-scale metabolic model of Ralstonia mannitolilytica. It holds 10 reactions and 23 genes.
The model file names no subsystems; reactions are grouped by the subsystem or pathway that their identifiers have in BiGG, VMH, KEGG or MetaCyc, so a group may be only a fragment of its pathway.

- 2 H+ [cytosol] + H2 [cytosol] + Ubiquinone-8 [cytosol] → 2 H+ [extracellular space] + Ubiquinol-8 [cytosol]. hydrogenase (ubiquinone-8: 2 protons) (EC 1.18.99.1), encoded by TK49_RS21240.
- FADH2 + Ubiquinone-8 → FAD + H+ + Ubiquinol-8 in the cytosol. succinate dehyrdogenase, encoded by (TK49_RS13600 and sdhA) or sdhC or sdhD.
- NADH + H+ + 2-Demethylmenaquinone 8 → NAD + 2-Demethylmenaquinol 8 in the cytosol. quinone reductase (EC 1.6.5.2, 1.6.5.3), encoded by TK49_RS12785 and TK49_RS14595.
- NADH [cytosol] + NADP [cytosol] + 2 H+ [extracellular space] ⇌ NAD [cytosol] + NADPH [cytosol] + 2 H+ [cytosol]. NAD(P) transhydrogenase (EC 1.6.1.1), encoded by TK49_RS05910 and TK49_RS05915 and TK49_RS05925.
- Formate [cytosol] + 3 H+ [cytosol] + Ubiquinone-8 [cytosol] → CO2 [cytosol] + 2 H+ [extracellular space] + Ubiquinol-8 [cytosol]. formate dehydrogenase (quinone-8: 2 protons) (EC 1.2.2.1), encoded by TK49_RS15140.
- 2 H+ [cytosol] + Nitrate [cytosol] + Ubiquinol-8 [cytosol] → H2O [cytosol] + 2 H+ [extracellular space] + Nitrite [cytosol] + Ubiquinone-8 [cytosol]. Nitrate reductase (Ubiquinol-8) (EC 1.7.99.4), encoded by TK49_RS21285.
- 2 H+ [cytosol] + Nitrate [cytosol] + Menaquinol 8 [cytosol] ⇌ H2O [cytosol] + 2 H+ [extracellular space] + Nitrite [cytosol] + Menaquinone 8 [cytosol]. Nitrate reductase (Menaquinol-8), encoded by (TK49_RS21280 and nirB) or TK49_RS21285.
- NADH + H+ + Menaquinone 8 → NAD + Menaquinol 8 in the cytosol. NADH dehydrogenase (menaquinone-8 & 0 protons) (EC 1.6.5.3), encoded by TK49_RS12785 and TK49_RS14595.
- 0.5 O2 [cytosol] + 2 H+ [cytosol] + Menaquinol 8 [cytosol] → H2O [cytosol] + 2 H+ [extracellular space] + Menaquinone 8 [cytosol]. cytochrome oxidase bd (menaquinol-8: 2 protons), encoded by TK49_RS00275 or (cyoA and cyoA) or TK49_RS21240 or petA or (cyoC and cyoC) or TK49_RS21235 or sdhC or (TK49_RS00215 and cyoD) or (cyoB and cyoB).
- Glycerol-3-phosphate + Menaquinone 8 → Glycerone-phosphate + Menaquinol 8 in the cytosol. glycerol-3-phosphate dehydrogenase (menaquinone-8) (EC 1.1.99.5), encoded by glpD.